A KEGG organism pathway
Organism: Salmonella enterica subsp. enterica serovar Heidelberg 41578 (Prokaryotes > Bacteria > Enterobacteria > Salmonella)
The steps and any description are KEGG's general ones. This genome's genes are matched to them by orthology.

[Genes]
SEEH1578_r23648: 16S ribosomal RNA [K01977]
SEEH1578_r23650: 16S ribosomal RNA [K01977]
SEEH1578_r23652: 16S ribosomal RNA [K01977]
SEEH1578_r23654: 16S ribosomal RNA [K01977]
SEEH1578_r23656: 16S ribosomal RNA [K01977]
SEEH1578_r23658: 16S ribosomal RNA [K01977]
SEEH1578_r23660: 16S ribosomal RNA [K01977]
SEEH1578_r23662: 23S ribosomal RNA [K01980]
SEEH1578_r23664: 23S ribosomal RNA [K01980]
SEEH1578_r23666: 23S ribosomal RNA [K01980]
SEEH1578_r23668: 23S ribosomal RNA [K01980]
SEEH1578_r23670: 23S ribosomal RNA [K01980]
SEEH1578_r23672: 23S ribosomal RNA [K01980]
SEEH1578_r23674: 23S ribosomal RNA [K01980]
SEEH1578_r23632: 5S ribosomal RNA [K01985]
SEEH1578_r23634: 5S ribosomal RNA [K01985]
SEEH1578_r23636: 5S ribosomal RNA [K01985]
SEEH1578_r23638: 5S ribosomal RNA [K01985]
SEEH1578_r23640: 5S ribosomal RNA [K01985]
SEEH1578_r23642: 5S ribosomal RNA [K01985]
SEEH1578_r23644: 5S ribosomal RNA [K01985]
SEEH1578_r23646: 5S ribosomal RNA [K01985]
rpsA (SEEH1578_14105): 30S ribosomal protein S1 [K02945]
rpsB (SEEH1578_10200): 30S ribosomal protein S2 [K02967]
SEEH1578_03245: 30S ribosomal protein S3 [K02982]
rpsD (SEEH1578_03155): 30S ribosomal protein S4 [K02986]
rpsE (SEEH1578_03190): 30S ribosomal protein S5 [K02988]
rpsF (SEEH1578_08120): 30S ribosomal protein S6 [K02990]
SEEH1578_03315: 30S ribosomal protein S7 [K02992]
SEEH1578_03205: 30S ribosomal protein S8 [K02994]
rpsI (SEEH1578_02820): 30S ribosomal protein S9 [K02996]
SEEH1578_03280: 30S ribosomal protein S10 [K02946]
SEEH1578_03160: 30S ribosomal protein S11 [K02948]
SEEH1578_03320: 30S ribosomal protein S12 [K02950]
rpsM (SEEH1578_03165): 30S ribosomal protein S13 [K02952]
rpsN (SEEH1578_03210): 30S ribosomal protein S14 [K02954]
rpsO (SEEH1578_02525): 30S ribosomal protein S15 [K02956]
rpsP (SEEH1578_22410): 30S ribosomal protein S16 [K02959]
rpsQ (SEEH1578_03230): 30S ribosomal protein S17 [K02961]
SEEH1578_08130: 30S ribosomal protein S18 [K02963]
rpsS (SEEH1578_03255): 30S ribosomal protein S19 [K02965]
rpsT (SEEH1578_09250): 30S ribosomal protein S20 [K02968]
SEEH1578_02190: 30S ribosomal protein S21 [K02970]
rplA (SEEH1578_06935): 50S ribosomal protein L1 [K02863]
rplB (SEEH1578_03260): 50S ribosomal protein L2 [K02886]
rplC (SEEH1578_03275): 50S ribosomal protein L3 [K02906]
SEEH1578_03270: 50S ribosomal protein L4 [K02926]
rplE (SEEH1578_03215): 50S ribosomal protein L5 [K02931]
rplF (SEEH1578_03200): 50S ribosomal protein L6 [K02933]
rplI (SEEH1578_08135): 50S ribosomal protein L9 [K02939]
rplJ (SEEH1578_06940): 50S ribosomal protein L10 [K02864]
SEEH1578_06930: 50S ribosomal protein L11 [K02867]
rplL (SEEH1578_06945): 50S ribosomal protein L7/L12 [K02935]
SEEH1578_02825: 50S ribosomal protein L13 [K02871]
rplN (SEEH1578_03225): 50S ribosomal protein L14 [K02874]
SEEH1578_03180: 50S ribosomal protein L15 [K02876]
rplP (SEEH1578_03240): 50S ribosomal protein L16 [K02878]
rplQ (SEEH1578_03145): 50S ribosomal protein L17 [K02879]
rplR (SEEH1578_03195): 50S ribosomal protein L18 [K02881]
rplS (SEEH1578_22395): 50S ribosomal protein L19 [K02884]
SEEH1578_15905: 50S ribosomal protein L20 [K02887]
rplU (SEEH1578_02625): 50S ribosomal protein L21 [K02888]
SEEH1578_03250: 50S ribosomal protein L22 [K02890]
rplW (SEEH1578_03265): 50S ribosomal protein L23 [K02892]
SEEH1578_03220: 50S ribosomal protein L24 [K02895]
SEEH1578_20395: 50S ribosomal protein L25 [K02897]
rpmA (SEEH1578_02620): 50S ribosomal protein L27 [K02899]
rpmB (SEEH1578_04725): 50S ribosomal protein L28 [K02902]
SEEH1578_03235: 50S ribosomal protein L29 [K02904]
rpmD (SEEH1578_03185): 50S ribosomal protein L30 [K02907]
SEEH1578_06745: hypothetical protein [K02909]
rpmE2 (SEEH1578_11770): 50S ribosomal protein L31 type B [K02909]
SEEH1578_15190: 50S ribosomal protein L32 [K02911]
SEEH1578_04720: 50S ribosomal protein L33 [K02913]
rpmI (SEEH1578_15900): 50S ribosomal protein L35 [K02916]
SEEH1578_03170: 50S ribosomal protein L36 [K02919]
rpmJ (SEEH1578_11775): 50S ribosomal protein L36 [K02919]

This pathway is Ribosome - Salmonella enterica subsp. enterica serovar Heidelberg 41578.
KEGG pathway seeh03010
Class: Genetic Information Processing > Translation
